Butanoate metabolism in Ruminococcus gauvreauii DSM 19829
Subsystem of . (ModelSEED/MicrobiomeNotebooks), a genome-scale metabolic model of Ruminococcus gauvreauii DSM 19829. It holds 5 reactions and 11 genes.
The model file names no subsystems; reactions are grouped by the subsystem or pathway that their identifiers have in BiGG, VMH, KEGG or MetaCyc, so a group may be only a fragment of its pathway.

1. rxn02527 (rxn02527_c0), EC 1.1.1.-
   NADH + H+ + Butanal -> NAD + n-Butanol  (cytosol)
   Genes: DBGIOG_00455 or DBGIOG_04860 or DBGIOG_13935 or DBGIOG_14690

2. 4-Hydroxybutanoate:NAD+ oxidoreductase (rxn01201_c0), EC 1.1.1.61, 1.2.1.16
   NAD + 4-Hydroxybutanoate <-> NADH + H+ + 4-Oxobutanoate  (cytosol)
   Genes: DBGIOG_18260

3. Acetoacetate:CoA ligase (AMP-forming) (rxn00988_c0), EC 6.2.1.16
   ATP + CoA + Acetoacetate -> PPi + AMP + H+ + Acetoacetyl-CoA  (cytosol)
   Genes: DBGIOG_02315 or DBGIOG_15635 or DBGIOG_17870

4. Vinylacetyl-CoA delta3-delta2-isomerase (rxn02171_c0), EC 5.3.3.3
   3-Butenoyl-CoA <-> Crotonyl-CoA  (cytosol)
   Genes: DBGIOG_13980 or DBGIOG_18245

5. (R,R)-Butane-2,3-diol:NAD+ oxidoreductase (rxn39373_c0), EC 1.1.1.4
   NAD + BDOH <-> NADH + H+ + (-)-acetoin  (cytosol)
   Genes: DBGIOG_14385

Genes: DBGIOG_00455, DBGIOG_04860, DBGIOG_13935, DBGIOG_14690, DBGIOG_18260, DBGIOG_02315, DBGIOG_15635, DBGIOG_17870, DBGIOG_13980, DBGIOG_18245, DBGIOG_14385